AGORA2 Acinetobacter baumannii AB 2009 04 01 7: Methionine and cysteine metabolism
Organism: Acinetobacter baumannii AB 2009 04 01 7
22 reactions and 25 genes.

reaction | equation | compartment | EC | gene rule | PMID
homoserine O-trans-acetylase | Acetyl-CoA + L-homoserine <-> O-Acetyl-L-homoserine + CoA | cytosol | 2.3.1.31 | 1221263.3.2553.peg | -
O-acetylhomoserine (thiol)-lyase | O-Acetyl-L-homoserine + Hydrogen sulfide -> Acetate + H+ + L-homocysteine | cytosol | 2.5.1.49 | 1221263.3.1880.peg or 1221263.3.2832.peg | -
O-Acetyl-L-homoserine acetate-lyase | O-Acetyl-L-homoserine + Reduced thioredoxin + thiosulfate(2-) <-> Acetate + H+ + L-homocysteine + Sulfite + Oxidized thioredoxin | cytosol | 2.5.1.49 | B759_RS0109665 or B759_RS0114515 | -
cysteine synthase (Thiosulfate) | O-Acetyl-L-serine + Reduced thioredoxin + thiosulfate(2-) <-> Acetate + L-cysteine + H+ + Sulfite + Oxidized thioredoxin | cytosol | 2.5.1.47 | B759_RS0111770 | -
Cysteine Desulfhydrase | L-cysteine + H2O -> Hydrogen sulfide + Ammonium + Pyruvate | cytosol | 4.4.1.1 | B759_RS0108255 | -
cysteine synthase | O-Acetyl-L-serine + Hydrogen sulfide -> Acetate + L-cysteine + H+ | cytosol | 2.5.1.47 | 1221263.3.2300_5.peg or 1221263.3.2474_7.peg | -
O-succinylhomoserine lyase (H2S), irreversible | Hydrogen sulfide + O-Succinyl-L-homoserine -> H+ + L-homocysteine + Succinate | cytosol | 4.2.99.9 | B759_RS0109665 or B759_RS0114515 | -
Adenosylhomocysteinase | S-Adenosyl-L-homocysteine + H2O <-> Adenosine + L-homocysteine | cytosol | 3.3.1.1 | B759_RS0109135 | -
Cystathionine Beta-Synthase | L-homocysteine + L-serine -> L-cystathionine + H2O | cytosol | 4.2.1.22 | 1221263.3.2300_5.peg or 1221263.3.2474_7.peg | -
cystathionine b-lyase | L-cystathionine + H2O -> L-homocysteine + Ammonium + Pyruvate | cytosol | 4.4.1.8 | 1221263.3.1596_18.peg | -
homocysteine S-methyltransferase | S-Adenosyl-L-methionine + L-homocysteine -> S-Adenosyl-L-homocysteine + H+ + L-methionine | cytosol | 2.1.1.10 | 1221263.3.680.peg | -
Methyltransferase | 5 Methyltetrahydropteroyltri L glutamate + S-Adenosyl-L-homocysteine + H+ <-> S-Adenosyl-L-methionine + Tetrahydropteroyltri L glutamate | cytosol | 2.1.1.- | B759_RS0118120 | -
S-adenosylhomocysteine nucleosidase reversible | S-Adenosyl-L-homocysteine + H2O <-> Adenine + S-Ribosyl-L-homocysteine | cytosol | 3.2.2.9 | B759_RS0101355 and B759_RS0101355 | -
Methionine Adenosyltransferase | ATP + H2O + L-methionine -> S-Adenosyl-L-methionine + phosphate + Diphosphate | cytosol | 2.5.1.6 | B759_RS0110430 | -
L-methionine-S-oxide reductase, reversible | L-Methionine Sulfoxide + Reduced thioredoxin <-> H2O + L-methionine + Oxidized thioredoxin | cytosol | 1.8.4.13, 1.8.4.14 | B759_RS0113150 | -
Homocysteine Methyltransferase | L-homocysteine + S-Methyl-L-methionine -> H+ + 2 L-methionine | cytosol | 2.1.1.10 | B759_RS0103520 | -
Methionine Synthase | 5-Methyltetrahydrofolate + L-homocysteine -> H+ + L-methionine + 5,6,7,8-Tetrahydrofolate | cytosol | 2.1.1.13 | 1221263.3.3004.peg | -
5 methyltetrahydropteroyltriglutamate homocysteine S methyltransferase | 5 Methyltetrahydropteroyltri L glutamate + L-homocysteine -> L-methionine + Tetrahydropteroyltri L glutamate | cytosol | 2.1.1.14 | 1221263.3.3541_18.peg | -
RE3009C | Phosphoadenosine phosphosulfate + Reduced thioredoxin -> 2 H+ + adenosine 3,5-bismonophosphate(4-) + Sulfite + Oxidized thioredoxin | cytosol | - | B759_RS0103305 and B759_RS0103305 | -
Serine acetyltransferase (EC 2.3.1.30) | Acetyl-CoA + L-serine -> O-Acetyl-L-serine + CoA | cytosol | 2.3.1.30 | 1221263.3.108_1.peg or 1221263.3.1479_1.peg or 1221263.3.297_3.peg | -
2-keto-4-methylthiobutyrate transamination | 2-keto-4-methylthiobutyrate + L-glutamate -> 2-Oxoglutarate + L-methionine | cytosol | 2.6.1.5, 2.6.1.57 | B759_RS0106475 | -
L-Serine Ammonia-Lyase Ec:4.3.1.17 | L-serine -> Ammonium + Pyruvate | cytosol | 4.3.1.17 | B759_RS0106840 and B759_RS0106840 | -